sucrose degradation V (sucrose alpha-glucosidase) in Ectocarpus
Subsystem of 16bestgem Ectocarpus sp7, a genome-scale metabolic model of Ectocarpus. It holds 3 reactions and 19 genes.

1. D-Fructose 1-phosphate D-glyceraldehyde-3-phosphate-lyase (RXN-8631)
   β-D-fructofuranose 1-phosphate <-> glycerone phosphate + D-glyceraldehyde  (cytosol)
   Genes: (Ec_14_001680_1) or (Ec_24_003050_2 and Ec_24_003050_1) or (Ec_28_003140_1) or (Ec_01_008040_1) or (Ec_10_004980_1) or (Ec_10_000880_1) or (Ec_26_000120_1 and Ec_26_000120_2) or (Ec_15_002130_2) or (Ec_04_002810_1) or (Ec_15_002130_1 and Ec_15_002130_2) or (Ec_10_004980_1 and Ec_14_001680_1) or (Ec_24_000970_1) or (Ec_24_003050_1) or (Ec_15_002130_1) or (Ec_26_000120_1) or (Ec_15_003030_1)

2. D-Glyceraldehyde-3-phosphate ketol-isomerase (TRIOSEPISOMERIZATION-RXN)
   D-glyceraldehyde 3-phosphate <-> glycerone phosphate  (cytosol)
   Genes: (Ec_08_000500_1) or (Ec_24_000360_1) or (Ec_03_002790_1) or (Ec_08_002400_1)

3. ATP:D-glyceraldehyde 3-phosphotransferase (TRIOKINASE-RXN)
   D-glyceraldehyde + ATP -> H+ + D-glyceraldehyde 3-phosphate + ADP  (cytosol)
   Genes: Ec_18_002130_1